Glyoxylate and dicarboxylate metabolism in an organism or community that the file does not name
Subsystem of iCHO3K_cho_generic_unblocked (LewisLabUCSD/iCHO3K), a genome-scale metabolic model of an organism or community that the file does not name. It holds 10 reactions and 19 genes.
The model file names no subsystems; reactions are grouped by the subsystem or pathway that their identifiers have in BiGG, VMH, KEGG or MetaCyc, so a group may be only a fragment of its pathway.

- glyoxylate + h2o + NAD+ => 2 H+ + NADH + oxalate in the cytosol. glyoxylate oxidase, encoded by 100689064 or 100770347 or 100751959 or 100751672.
- glyoxylate + H+ + NADPH => glycolate c2h3o3 + NADP+ in the mitochondrion. Glycolate dehydrogenase (NADP), mitochondrial (EC 1.1.1.79), no gene assigned.
- glycolate c2h3o3 + o2 => glyoxylate + hydrogen peroxide in the peroxisome. Glycolate oxidase, peroxisome (EC 1.1.3.15), encoded by 100771827 or 100773170.
- glyoxylate + h2o + o2 => hydrogen peroxide + H+ + oxalate in the peroxisome. glyoxylate oxidase, peroxisomal (EC 1.2.3.5), encoded by 100771827 or 100773170.
- H+ + hydroxypyruvate => co2 + glycolaldehyde in the cytosol. hydroxypyruvate decarboxylase (EC 4.1.1.40), no gene assigned.
- d-xylulose 1-phosphate <=> dihydroxyacetone phosphate + glycolaldehyde in the cytosol. D-Fructose 1-phosphate D-glyceraldehyde-3-phosphate-lyase (EC 4.1.2.19), encoded by 100771717 or 100760749 or 100755179 or 100753853.
- H+ + hydroxypyruvate => co2 + glycolaldehyde in the mitochondrion. hydroxypyruvate decarboxylase, mitochondria (EC 4.1.1.40), no gene assigned.
- glycolaldehyde + h2o + NAD+ => glycolate c2h3o3 + 2 H+ + NADH in the mitochondrion. Glycolaldehyde dehydrogenase, mitochondrial (EC 1.2.1.21), encoded by 100756509 or 100765516 or 100772225 or 100764994 or 100764462 or 100754996.
- H+ + hydroxypyruvate + NADH => (s)-glycerate + NAD+ in the cytosol. hydroxypyruvate reductase (NADH), encoded by 100752744 or 100770347 or 100689064 or 100770821.
- atp c10h12n5o13p3 + d-xylulose => adp c10h12n5o10p2 + H+ + d-xylulose 1-phosphate in the cytosol. ketohexokinase (D-xylulose), encoded by 100763359.